filtered-Reactions.tbl (DriesClose/Validation-PaRMMoSaHN): choline biosynthesis I
Organism: an organism or community that the file does not name
3 reactions and 1 gene.

1. S-Adenosyl-L-methionine:ethanolamine-phosphate N-methyltransferase, EC 2.1.1.103
   S-Adenosyl-L-methionine + Phosphoethanolamine ⇌ H+ + S-Adenosyl-homocysteine + N-Methylethanolamine phosphate  (cytosol)
   Genes: KDHFCO_08450

2. S-Adenosyl-L-methionine:phosphodimethylethanolamine N-methyltransferase, EC 2.1.1.103
   H+ + S-Adenosyl-homocysteine + Phosphocholine → S-Adenosyl-L-methionine + Phosphodimethylethanolamine  (cytosol)
   Genes: KDHFCO_08450

3. S-Adenosyl-L-methionine:methylethanolamine phosphate N-methyltransferase, EC 2.1.1.103
   S-Adenosyl-L-methionine + N-Methylethanolamine phosphate → H+ + S-Adenosyl-homocysteine + Phosphodimethylethanolamine  (cytosol)
   Genes: KDHFCO_08450